A KEGG organism pathway
Organism: Pararhodospirillum photometricum (Prokaryotes > Bacteria > Alphaproteobacteria > Pararhodospirillum)
The steps and any description are KEGG's general ones. This genome's genes are matched to them by orthology.
Only part of this genome's gene assignments is listed here. (part 4 of 7)

[Reaction sequence 50 (genes listed for only part of it)]
9. Protoporphyrinogen IX <=> Protoporphyrin. Reaction R03222 or R09489 or R12605.
10. Protoporphyrin <=> Heme. Protoporphyrin + Fe2+ <=> Heme + 2 H+ (R00310, EC 4.98.1.1). Catalysed by protoporphyrin/coproporphyrin ferrochelatase: RSPPHO_00920.

[Reaction sequence 51 (genes listed for only part of it)]
1. D-Glyceraldehyde 3-phosphate + Pyruvate <=> 1-Deoxy-D-xylulose 5-phosphate. Pyruvate + D-Glyceraldehyde 3-phosphate <=> 1-Deoxy-D-xylulose 5-phosphate + CO2 (R05636, EC 2.2.1.7). Catalysed by 1-deoxy-D-xylulose-5-phosphate synthase: dxs2 (RSPPHO_01449).
2. 1-Deoxy-D-xylulose 5-phosphate <=> 2-C-Methyl-D-erythritol 4-phosphate. 2-C-Methyl-D-erythritol 4-phosphate + NADP+ <=> 1-Deoxy-D-xylulose 5-phosphate + NADPH + H+ (R05688, EC 1.1.1.267). Catalysed by 1-deoxy-D-xylulose-5-phosphate reductoisomerase: RSPPHO_00151.
3. 2-C-Methyl-D-erythritol 4-phosphate <=> 4-(Cytidine 5'-diphospho)-2-C-methyl-D-erythritol. 2-C-Methyl-D-erythritol 4-phosphate + CTP <=> 4-(Cytidine 5'-diphospho)-2-C-methyl-D-erythritol + Diphosphate (R05633, EC 2.7.7.60). Catalysed by 2-C-methyl-D-erythritol 4-phosphate cytidylyltransferase / 2-C-methyl-D-erythritol 2,4-cyclodiphosphate synthase: ispDF (RSPPHO_01955).
4. 4-(Cytidine 5'-diphospho)-2-C-methyl-D-erythritol <=> 2-Phospho-4-(cytidine 5'-diphospho)-2-C-methyl-D-erythritol. 4-(Cytidine 5'-diphospho)-2-C-methyl-D-erythritol + ATP <=> 2-Phospho-4-(cytidine 5'-diphospho)-2-C-methyl-D-erythritol + ADP (R05634, EC 2.7.1.148). Catalysed by 4-diphosphocytidyl-2-C-methyl-D-erythritol kinase: ispE (RSPPHO_01404).
5. 2-Phospho-4-(cytidine 5'-diphospho)-2-C-methyl-D-erythritol <=> 2-C-Methyl-D-erythritol 2,4-cyclodiphosphate. 2-Phospho-4-(cytidine 5'-diphospho)-2-C-methyl-D-erythritol <=> 2-C-Methyl-D-erythritol 2,4-cyclodiphosphate + CMP (R05637, EC 4.6.1.12). Catalysed by 2-C-methyl-D-erythritol 4-phosphate cytidylyltransferase / 2-C-methyl-D-erythritol 2,4-cyclodiphosphate synthase: ispDF.
6. 2-C-Methyl-D-erythritol 2,4-cyclodiphosphate <=> 1-Hydroxy-2-methyl-2-butenyl 4-diphosphate. 2-C-Methyl-D-erythritol 2,4-cyclodiphosphate + 2 Reduced ferredoxin <=> 1-Hydroxy-2-methyl-2-butenyl 4-diphosphate + H2O + 2 Oxidized ferredoxin (R08689, EC 1.17.7.1). Catalysed by (E)-4-hydroxy-3-methylbut-2-enyl-diphosphate synthase: ispG (RSPPHO_00301). Alternatively: 1-Hydroxy-2-methyl-2-butenyl 4-diphosphate + H2O + Oxidized flavodoxin <=> 2-C-Methyl-D-erythritol 2,4-cyclodiphosphate + Reduced flavodoxin (R10859, EC 1.17.7.3). Catalysed by (E)-4-hydroxy-3-methylbut-2-enyl-diphosphate synthase: ispG.
7. 1-Hydroxy-2-methyl-2-butenyl 4-diphosphate <=> Isopentenyl diphosphate. 1-Hydroxy-2-methyl-2-butenyl 4-diphosphate + 2 Reduced ferredoxin + 2 H+ <=> Isopentenyl diphosphate + 2 Oxidized ferredoxin + H2O (R05884, EC 1.17.7.4). Catalysed by 4-hydroxy-3-methylbut-2-en-1-yl diphosphate reductase: RSPPHO_01950.
8. Isopentenyl diphosphate <=> Dimethylallyl diphosphate. Reaction R01123.

[Reaction sequence 52 (genes listed for only part of it)]
1. Malonyl-[acyl-carrier protein] <=> Malonyl-[acp] methyl ester. Reaction R09543.
2. Malonyl-[acp] methyl ester <=> 3-Ketoglutaryl-[acp] methyl ester. Malonyl-[acp] methyl ester + Malonyl-[acyl-carrier protein] <=> 3-Ketoglutaryl-[acp] methyl ester + CO2 + Acyl-carrier protein (R10115, EC 2.3.1.179). Catalysed by 3-oxoacyl-[acyl-carrier-protein] synthase II: RSPPHO_01110, RSPPHO_01366.
3. 3-Ketoglutaryl-[acp] methyl ester <=> 3-Hydroxyglutaryl-[acp] methyl ester. 3-Ketoglutaryl-[acp] methyl ester + NADPH + H+ <=> 3-Hydroxyglutaryl-[acp] methyl ester + NADP+ (R10116, EC 1.1.1.100). Catalysed by 3-oxoacyl-[acyl-carrier protein] reductase: RSPPHO_01368.
4. 3-Hydroxyglutaryl-[acp] methyl ester <=> Enoylglutaryl-[acp] methyl ester. 3-Hydroxyglutaryl-[acp] methyl ester <=> Enoylglutaryl-[acp] methyl ester + H2O (R10117, EC 4.2.1.59). Catalysed by 3-hydroxyacyl-[acyl-carrier-protein] dehydratase: fabZ.
5. Enoylglutaryl-[acp] methyl ester <=> Glutaryl-[acp] methyl ester. Enoylglutaryl-[acp] methyl ester + NADPH + H+ <=> Glutaryl-[acp] methyl ester + NADP+ (R10118, EC 1.3.1.10). Catalysed by enoyl-[acyl-carrier protein] reductase I: RSPPHO_00054.
6. Glutaryl-[acp] methyl ester <=> 3-Ketopimeloyl-[acp] methyl ester. Glutaryl-[acp] methyl ester + Malonyl-[acyl-carrier protein] <=> 3-Ketopimeloyl-[acp] methyl ester + CO2 + Acyl-carrier protein (R10119, EC 2.3.1.179). Catalysed by 3-oxoacyl-[acyl-carrier-protein] synthase II: RSPPHO_01110, RSPPHO_01366.
7. 3-Ketopimeloyl-[acp] methyl ester <=> 3-Hydroxypimeloyl-[acp] methyl ester. 3-Ketopimeloyl-[acp] methyl ester + NADPH + H+ <=> 3-Hydroxypimeloyl-[acp] methyl ester + NADP+ (R10120, EC 1.1.1.100). Catalysed by 3-oxoacyl-[acyl-carrier protein] reductase: RSPPHO_01368.
8. 3-Hydroxypimeloyl-[acp] methyl ester <=> Enoylpimeloyl-[acp] methyl ester. 3-Hydroxypimeloyl-[acp] methyl ester <=> Enoylpimeloyl-[acp] methyl ester + H2O (R10121, EC 4.2.1.59). Catalysed by 3-hydroxyacyl-[acyl-carrier-protein] dehydratase: fabZ.
9. Enoylpimeloyl-[acp] methyl ester <=> Pimeloyl-[acyl-carrier protein] methyl ester. Enoylpimeloyl-[acp] methyl ester + NADPH + H+ <=> Pimeloyl-[acyl-carrier protein] methyl ester + NADP+ (R10122, EC 1.3.1.10). Catalysed by enoyl-[acyl-carrier protein] reductase I: RSPPHO_00054.
10. Pimeloyl-[acyl-carrier protein] methyl ester <=> Pimeloyl-[acyl-carrier protein]. Reaction R09725.

[Reaction sequence 53 (genes listed for only part of it)]
1. Glycine <=> L-Serine. 5,10-Methylenetetrahydrofolate + Glycine + H2O <=> Tetrahydrofolate + L-Serine (R00945, EC 2.1.2.1). Catalysed by glycine hydroxymethyltransferase: glyA2 (RSPPHO_02038).
2. L-Serine <=> Hydroxypyruvate. Reaction R00588.
3. Hydroxypyruvate <=> D-Glycerate. D-Glycerate + NAD+ <=> Hydroxypyruvate + NADH + H+ (R01388, EC 1.1.1.26). Catalysed by glyoxylate reductase: RSPPHO_00781.
4. D-Glycerate <=> 2-Phospho-D-glycerate. D-Glycerate + ATP <=> 2-Phospho-D-glycerate + ADP (R08572, EC 2.7.1.165). Catalysed by glycerate 2-kinase: RSPPHO_01014.
5. 2-Phospho-D-glycerate <=> Phosphoenolpyruvate. Reaction R00658 (eno), as in step 9 of reaction sequence 6.
6. Phosphoenolpyruvate <=> Oxaloacetate. Reaction R00345 (ppc), as in step 3 of reaction sequence 41.
7. Oxaloacetate <=> (S)-Malate. Reaction R00342 (mdh), as in step 10 of reaction sequence 2.
8. (S)-Malate <=> L-Malyl-CoA. Reaction R01256.
9. L-Malyl-CoA <=> Glyoxylate. Reaction R00473 (RSPPHO_00107), as in step 10 of reaction sequence 42.
10. Glyoxylate <=> Glycine. Reaction R00588.

[Reaction sequence 54 (genes listed for only part of it)]
1. L-Methionine <=> S-Adenosyl-L-methionine. Orthophosphate + Diphosphate + S-Adenosyl-L-methionine <=> ATP + L-Methionine + H2O (R00177, EC 2.5.1.6). Catalysed by S-adenosylmethionine synthetase: metK2 (RSPPHO_00187).
2. S-Adenosyl-L-methionine <=> S-Adenosylmethioninamine. S-Adenosyl-L-methionine + H+ <=> S-Adenosylmethioninamine + CO2 (R00178, EC 4.1.1.50). Catalysed by S-adenosylmethionine decarboxylase: RSPPHO_01208.
3. S-Adenosylmethioninamine <=> 5'-Methylthioadenosine. S-Adenosylmethioninamine + Putrescine <=> 5'-Methylthioadenosine + Spermidine (R01920, EC 2.5.1.16). Catalysed by spermidine synthase: RSPPHO_01209.
4. 5'-Methylthioadenosine <=> 5-Methylthio-D-ribose. 5'-Methylthioadenosine + H2O <=> Adenine + 5-Methylthio-D-ribose (R01401, EC 3.2.2.9). Catalysed by adenosylhomocysteine nucleosidase: RSPPHO_00430.
5. 5-Methylthio-D-ribose <=> S-Methyl-5-thio-D-ribose 1-phosphate. Reaction R04143.
  Alternative to steps 4-5: 5'-Methylthioadenosine <=> S-Methyl-5-thio-D-ribose 1-phosphate. 5'-Methylthioadenosine + Orthophosphate <=> Adenine + S-Methyl-5-thio-D-ribose 1-phosphate (R01402, EC 2.4.2.28). Catalysed by 5'-methylthioadenosine phosphorylase: RSPPHO_01444; purine-nucleoside/S-methyl-5'-thioadenosine phosphorylase / adenosine deaminase: RSPPHO_00407.
6. S-Methyl-5-thio-D-ribose 1-phosphate <=> S-Methyl-5-thio-D-ribulose 1-phosphate (R04420, EC 5.3.1.23). Catalysed by methylthioribose-1-phosphate isomerase: RSPPHO_01443.
7. S-Methyl-5-thio-D-ribulose 1-phosphate <=> 2,3-Diketo-5-methylthiopentyl-1-phosphate. Reaction R07392.
8. 2,3-Diketo-5-methylthiopentyl-1-phosphate <=> 2-Hydroxy-3-keto-5-methylthiopentenyl-1-phosphate. Reaction R07393.
9. 2-Hydroxy-3-keto-5-methylthiopentenyl-1-phosphate <=> 1,2-Dihydroxy-5-(methylthio)pent-1-en-3-one. Reaction R07394.
10. 1,2-Dihydroxy-5-(methylthio)pent-1-en-3-one <=> 4-Methylthio-2-oxobutanoic acid. Reaction R07364.
11. 4-Methylthio-2-oxobutanoic acid <=> L-Methionine. 4-Methylthio-2-oxobutanoic acid + L-Glutamate <=> L-Methionine + 2-Oxoglutarate (R07396, EC 2.6.1.57). Catalysed by aromatic-amino-acid transaminase: RSPPHO_02217.

[Reaction sequence 55 (genes listed for only part of it)]
1. Chorismate <=> 4-Hydroxybenzoate. Reaction R01302.
2. 4-Hydroxybenzoate + all-trans-Polyprenyl diphosphate <=> 4-Hydroxy-3-polyprenylbenzoate. all-trans-Polyprenyl diphosphate + 4-Hydroxybenzoate <=> 4-Hydroxy-3-polyprenylbenzoate + Diphosphate (R05000, EC 2.5.1.39). Catalysed by 4-hydroxybenzoate polyprenyltransferase: RSPPHO_02770.
3. 4-Hydroxy-3-polyprenylbenzoate <=> 2-Polyprenylphenol. 2-Polyprenylphenol + CO2 <=> 4-Hydroxy-3-polyprenylbenzoate (R04985, EC 4.1.1.98). Catalysed by 4-hydroxy-3-polyprenylbenzoate decarboxylase: RSPPHO_00774; flavin prenyltransferase: RSPPHO_01912.
4. 2-Polyprenylphenol <=> 2-Polyprenyl-6-hydroxyphenol. Reaction R08768.
5. 2-Polyprenyl-6-hydroxyphenol <=> 2-Polyprenyl-6-methoxyphenol. 2-Polyprenyl-6-hydroxyphenol + S-Adenosyl-L-methionine <=> 2-Polyprenyl-6-methoxyphenol + S-Adenosyl-L-homocysteine (R08769, EC 2.1.1.222). Catalysed by 2-polyprenyl-6-hydroxyphenyl methylase / 3-demethylubiquinone-9 3-methyltransferase: ubiG (RSPPHO_00218).
6. 2-Polyprenyl-6-methoxyphenol <=> 2-Methoxy-6-all-trans-polyprenyl-1,4-benzoquinol. 2-Polyprenyl-6-methoxyphenol + Oxygen <=> 2-Methoxy-6-all-trans-polyprenyl-1,4-benzoquinol + H2O (R12658, EC 1.14.13.-). Catalysed by 2-octaprenyl-6-methoxyphenol hydroxylase: RSPPHO_00779.
7. 2-Methoxy-6-all-trans-polyprenyl-1,4-benzoquinol <=> 5-Methoxy-2-methyl-3-(all-trans-polyprenyl)benzene-1,4-diol. S-Adenosyl-L-methionine + 2-Methoxy-6-all-trans-polyprenyl-1,4-benzoquinol <=> S-Adenosyl-L-homocysteine + 5-Methoxy-2-methyl-3-(all-trans-polyprenyl)benzene-1,4-diol (R09737, EC 2.1.1.201). Catalysed by demethylmenaquinone methyltransferase / 2-methoxy-6-polyprenyl-1,4-benzoquinol methylase: RSPPHO_01360, RSPPHO_02786.
8. 5-Methoxy-2-methyl-3-(all-trans-polyprenyl)benzene-1,4-diol <=> 3-Demethylubiquinol. 5-Methoxy-2-methyl-3-(all-trans-polyprenyl)benzene-1,4-diol + Reduced acceptor + Oxygen <=> 3-Demethylubiquinol + Acceptor + H2O (R12067, EC 1.14.99.60). Catalysed by 3-demethoxyubiquinol 3-hydroxylase: RSPPHO_01927.
9. 3-Demethylubiquinol <=> Ubiquinol. S-Adenosyl-L-methionine + 3-Demethylubiquinol <=> S-Adenosyl-L-homocysteine + Ubiquinol (R12657, EC 2.1.1.64). Catalysed by 2-polyprenyl-6-hydroxyphenyl methylase / 3-demethylubiquinone-9 3-methyltransferase: ubiG.

[Reaction sequence 56 (genes listed for only part of it)]
1. Chorismate <=> 4-Hydroxybenzoate. Reaction R01302.
2. 4-Hydroxybenzoate + all-trans-Polyprenyl diphosphate <=> 4-Hydroxy-3-polyprenylbenzoate. Reaction R05000 (RSPPHO_02770), as in step 2 of reaction sequence 55.
3. 4-Hydroxy-3-polyprenylbenzoate <=> 2-Polyprenylphenol. Reaction R04985 (RSPPHO_00774, RSPPHO_01912), as in step 3 of reaction sequence 55.
4. 2-Polyprenylphenol <=> 2-Polyprenyl-6-hydroxyphenol. 2-Polyprenylphenol + Prephenate + Acceptor <=> 2-Polyprenyl-6-hydroxyphenol + Phenylpyruvate + CO2 + Reduced acceptor (R13439, EC 1.97.1.15). Catalysed by 2-(all-trans-polyprenyl)phenol 6-hydroxylase (prephenate) UbiU: RSPPHO_00769; 2-(all-trans-polyprenyl)phenol 6-hydroxylase (prephenate) UbiV: RSPPHO_00770.
5. 2-Polyprenyl-6-hydroxyphenol <=> 2-Polyprenyl-6-methoxyphenol. Reaction R08769 (ubiG), as in step 5 of reaction sequence 55.
6. 2-Polyprenyl-6-methoxyphenol <=> 2-Methoxy-6-all-trans-polyprenyl-1,4-benzoquinol. 2-Polyprenyl-6-methoxyphenol + Prephenate + Acceptor <=> 2-Methoxy-6-all-trans-polyprenyl-1,4-benzoquinol + Phenylpyruvate + CO2 + Reduced acceptor (R13440, EC 1.97.1.15). Catalysed by 2-(all-trans-polyprenyl)phenol 6-hydroxylase (prephenate) UbiU: RSPPHO_00769; 2-(all-trans-polyprenyl)phenol 6-hydroxylase (prephenate) UbiV: RSPPHO_00770.
7. 2-Methoxy-6-all-trans-polyprenyl-1,4-benzoquinol <=> 5-Methoxy-2-methyl-3-(all-trans-polyprenyl)benzene-1,4-diol. Reaction R09737 (RSPPHO_01360, RSPPHO_02786), as in step 7 of reaction sequence 55.
8. 5-Methoxy-2-methyl-3-(all-trans-polyprenyl)benzene-1,4-diol <=> 3-Demethylubiquinol. 5-Methoxy-2-methyl-3-(all-trans-polyprenyl)benzene-1,4-diol + Prephenate + Acceptor <=> 3-Demethylubiquinol + Phenylpyruvate + CO2 + Reduced acceptor (R13441, EC 1.97.1.15). Catalysed by 2-(all-trans-polyprenyl)phenol 6-hydroxylase (prephenate) UbiU: RSPPHO_00769; 2-(all-trans-polyprenyl)phenol 6-hydroxylase (prephenate) UbiV: RSPPHO_00770.
9. 3-Demethylubiquinol <=> Ubiquinol. Reaction R12657 (ubiG), as in step 9 of reaction sequence 55.

[Reaction sequence 57 (genes listed for only part of it)]
1. Phosphoenolpyruvate + D-Erythrose 4-phosphate <=> 2-Dehydro-3-deoxy-D-arabino-heptonate 7-phosphate. Phosphoenolpyruvate + D-Erythrose 4-phosphate + H2O <=> 2-Dehydro-3-deoxy-D-arabino-heptonate 7-phosphate + Orthophosphate (R01826, EC 2.5.1.54). Catalysed by 3-deoxy-7-phosphoheptulonate synthase: RSPPHO_00846.
2. 2-Dehydro-3-deoxy-D-arabino-heptonate 7-phosphate <=> 3-Dehydroquinate. Reaction R03083.
3. 3-Dehydroquinate <=> 3-Dehydroshikimate. 3-Dehydroquinate <=> 3-Dehydroshikimate + H2O (R03084, EC 4.2.1.10). Catalysed by 3-dehydroquinate dehydratase II: RSPPHO_00974.
4. 3-Dehydroshikimate <=> Shikimate. Shikimate + NADP+ <=> 3-Dehydroshikimate + NADPH + H+ (R02413, EC 1.1.1.25). Catalysed by shikimate dehydrogenase: aroE (RSPPHO_00924).
5. Shikimate <=> Shikimate 3-phosphate. ATP + Shikimate <=> ADP + Shikimate 3-phosphate (R02412, EC 2.7.1.71). Catalysed by shikimate kinase: aroK (RSPPHO_01375).
6. Shikimate 3-phosphate <=> 5-O-(1-Carboxyvinyl)-3-phosphoshikimate. Phosphoenolpyruvate + Shikimate 3-phosphate <=> Orthophosphate + 5-O-(1-Carboxyvinyl)-3-phosphoshikimate (R03460, EC 2.5.1.19). Catalysed by 3-phosphoshikimate 1-carboxyvinyltransferase: aroA (RSPPHO_02193).
7. 5-O-(1-Carboxyvinyl)-3-phosphoshikimate <=> Chorismate. 5-O-(1-Carboxyvinyl)-3-phosphoshikimate <=> Chorismate + Orthophosphate (R01714, EC 4.2.3.5). Catalysed by chorismate synthase: aroC (RSPPHO_00055).

[Reaction sequence 58 (genes listed for only part of it)]
1. Sulfur-carrier protein <=> Adenylyl-[sulfur-carrier protein]. Reaction R07459.
2. Adenylyl-[sulfur-carrier protein] <=> Thiocarboxy-[sulfur-carrier protein]. Reaction R07461.
3. New starting compound: L-Tyrosine <=> Iminoglycine. L-Tyrosine + S-Adenosyl-L-methionine + Reduced acceptor <=> Iminoglycine + 4-Cresol + 5'-Deoxyadenosine + L-Methionine + Acceptor (R10246, EC 4.1.99.19). Catalysed by 2-iminoacetate synthase: RSPPHO_00583.
4. 1-Deoxy-D-xylulose 5-phosphate + Iminoglycine + Thiocarboxy-[sulfur-carrier protein] <=> 2-[(2R,5Z)-2-Carboxy-4-methylthiazol-5(2H)-ylidene]ethyl phosphate. 1-Deoxy-D-xylulose 5-phosphate + Iminoglycine + Thiocarboxy-[sulfur-carrier protein] <=> 2-[(2R,5Z)-2-Carboxy-4-methylthiazol-5(2H)-ylidene]ethyl phosphate + Sulfur-carrier protein + 2 H2O (R10247, EC 2.8.1.10). Catalysed by thiazole synthase: thiG (RSPPHO_02128).
5. 2-[(2R,5Z)-2-Carboxy-4-methylthiazol-5(2H)-ylidene]ethyl phosphate <=> 2-(2-Carboxy-4-methylthiazol-5-yl)ethyl phosphate. Reaction R09977.
6. New starting compound: Aminoimidazole ribotide <=> 4-Amino-2-methyl-5-(phosphooxymethyl)pyrimidine. Aminoimidazole ribotide + S-Adenosyl-L-methionine <=> 4-Amino-2-methyl-5-(phosphooxymethyl)pyrimidine + 5'-Deoxyadenosine + L-Methionine + Formate + CO (R03472, EC 4.1.99.17). Catalysed by phosphomethylpyrimidine synthase: thiC (RSPPHO_01438).
7. 4-Amino-2-methyl-5-(phosphooxymethyl)pyrimidine <=> 4-Amino-5-hydroxymethyl-2-methylpyrimidine diphosphate. ATP + 4-Amino-2-methyl-5-(phosphooxymethyl)pyrimidine <=> ADP + 4-Amino-5-hydroxymethyl-2-methylpyrimidine diphosphate (R04509, EC 2.7.4.7). Catalysed by hydroxymethylpyrimidine/phosphomethylpyrimidine kinase: RSPPHO_03154.
8. 4-Amino-5-hydroxymethyl-2-methylpyrimidine diphosphate + 2-(2-Carboxy-4-methylthiazol-5-yl)ethyl phosphate <=> Thiamin monophosphate. 4-Amino-5-hydroxymethyl-2-methylpyrimidine diphosphate + 2-(2-Carboxy-4-methylthiazol-5-yl)ethyl phosphate <=> Thiamin monophosphate + Diphosphate + CO2 (R10712, EC 2.5.1.3). Catalysed by thiamine-phosphate pyrophosphorylase: RSPPHO_02686.
9. Thiamin monophosphate <=> Thiamin diphosphate. ATP + Thiamin monophosphate <=> ADP + Thiamin diphosphate (R00617, EC 2.7.4.16). Catalysed by thiamine-monophosphate kinase: RSPPHO_00911.

[Reaction sequence 59]
1. L-Glutamine <=> Carbamoyl phosphate. 2 ATP + L-Glutamine + HCO3- + H2O <=> 2 ADP + Orthophosphate + L-Glutamate + Carbamoyl phosphate (R00575, EC 6.3.5.5). Catalysed by carbamoyl-phosphate synthase large subunit: RSPPHO_03168; carbamoyl-phosphate synthase small subunit: RSPPHO_03169.
2. Carbamoyl phosphate <=> N-Carbamoyl-L-aspartate. Carbamoyl phosphate + L-Aspartate <=> Orthophosphate + N-Carbamoyl-L-aspartate (R01397, EC 2.1.3.2). Catalysed by aspartate carbamoyltransferase catalytic subunit: pyrB (RSPPHO_02455).
3. N-Carbamoyl-L-aspartate <=> (S)-Dihydroorotate. (S)-Dihydroorotate + H2O <=> N-Carbamoyl-L-aspartate (R01993, EC 3.5.2.3). Catalysed by dihydroorotase: RSPPHO_02454, RSPPHO_03066.
4. (S)-Dihydroorotate <=> Orotate. (S)-Dihydroorotate + Quinone <=> Orotate + Hydroquinone (R01868, EC 1.3.5.2). Catalysed by dihydroorotate dehydrogenase: pyrD (RSPPHO_01548).
5. Orotate + 5-Phospho-alpha-D-ribose 1-diphosphate <=> Orotidine 5'-phosphate. Orotidine 5'-phosphate + Diphosphate <=> Orotate + 5-Phospho-alpha-D-ribose 1-diphosphate (R01870, EC 2.4.2.10). Catalysed by orotate phosphoribosyltransferase: RSPPHO_01582.
6. Orotidine 5'-phosphate <=> UMP. Orotidine 5'-phosphate <=> UMP + CO2 (R00965, EC 4.1.1.23). Catalysed by orotidine-5'-phosphate decarboxylase: pyrF (RSPPHO_00302).

[Reaction sequence 60 (genes listed for only part of it)]
1. L-Leucine <=> 4-Methyl-2-oxopentanoate. L-Leucine + 2-Oxoglutarate <=> 4-Methyl-2-oxopentanoate + L-Glutamate (R01090, EC 2.6.1.42). Catalysed by branched-chain amino acid aminotransferase: RSPPHO_00760, RSPPHO_02087.
2. 4-Methyl-2-oxopentanoate + Enzyme N6-(lipoyl)lysine => [Dihydrolipoyllysine-residue (2-methylpropanoyl)transferase] S-(3-methylbutanoyl)dihydrolipoyllysine. Reaction R07601 then R07602.
3. [Dihydrolipoyllysine-residue (2-methylpropanoyl)transferase] S-(3-methylbutanoyl)dihydrolipoyllysine <=> 3-Methylbutanoyl-CoA + Enzyme N6-(dihydrolipoyl)lysine. Reaction R04097.
4. Enzyme N6-(dihydrolipoyl)lysine <=> Enzyme N6-(lipoyl)lysine. Reaction R07618 (RSPPHO_02123, RSPPHO_02150), as in step 6 of reaction sequence 2.
5. From the product of step 3: 3-Methylbutanoyl-CoA <=> 3-Methylcrotonyl-CoA. 3-Methylbutanoyl-CoA + FAD <=> 3-Methylcrotonyl-CoA + FADH2 (R04095, EC 1.3.8.4). Catalysed by isovaleryl-CoA dehydrogenase: RSPPHO_02598.
6. 3-Methylcrotonyl-CoA <=> 3-Methylglutaconyl-CoA. ATP + 3-Methylcrotonyl-CoA + HCO3- <=> ADP + Orthophosphate + 3-Methylglutaconyl-CoA (R04138, EC 6.4.1.4). Catalysed by 3-methylcrotonyl-CoA carboxylase alpha subunit: RSPPHO_00165; 3-methylcrotonyl-CoA carboxylase beta subunit: RSPPHO_00163.
7. 3-Methylglutaconyl-CoA <=> (S)-3-Hydroxy-3-methylglutaryl-CoA. (S)-3-Hydroxy-3-methylglutaryl-CoA <=> 3-Methylglutaconyl-CoA + H2O (R02085, EC 4.2.1.18). Catalysed by methylglutaconyl-CoA hydratase: RSPPHO_00164.
8. (S)-3-Hydroxy-3-methylglutaryl-CoA <=> Acetoacetate. (S)-3-Hydroxy-3-methylglutaryl-CoA <=> Acetyl-CoA + Acetoacetate (R01360, EC 4.1.3.4). Catalysed by hydroxymethylglutaryl-CoA lyase: RSPPHO_00166.

[Reaction sequence 61 (genes listed for only part of it)]
1. Cob(II)yrinate a,c diamide <=> Adenosyl cobyrinate a,c diamide. Reaction R12184.
2. Adenosyl cobyrinate a,c diamide <=> Adenosyl cobyrinate hexaamide. Adenosyl cobyrinate a,c diamide + 4 L-Glutamine + 4 ATP + 4 H2O <=> Adenosyl cobyrinate hexaamide + 4 L-Glutamate + 4 Orthophosphate + 4 ADP (R05225, EC 6.3.5.10). Catalysed by adenosylcobyric acid synthase: RSPPHO_00442, cobQ (RSPPHO_00630), RSPPHO_01816.
3. Adenosyl cobyrinate hexaamide <=> Adenosyl cobinamide. ATP + Adenosyl cobyrinate hexaamide + (R)-1-Aminopropan-2-ol <=> ADP + Orthophosphate + Adenosyl cobinamide (R07302, EC 6.3.1.10). Catalysed by adenosylcobinamide-phosphate synthase: RSPPHO_00306.
4. Adenosyl cobinamide <=> Adenosyl cobinamide phosphate. Reaction R05221 or R06558.
  Alternative to steps 3-4: Adenosyl cobyrinate hexaamide <=> Adenosyl cobinamide phosphate. Adenosyl cobyrinate hexaamide + D-1-Aminopropan-2-ol O-phosphate + ATP <=> Adenosyl cobinamide phosphate + ADP + Orthophosphate (R06529, EC 6.3.1.10). Catalysed by adenosylcobinamide-phosphate synthase: RSPPHO_00306.
5. Adenosyl cobinamide phosphate <=> Adenosine-GDP-cobinamide. Reaction R05222.
6. New starting compound: Dimethylbenzimidazole <=> N1-(5-Phospho-alpha-D-ribosyl)-5,6-dimethylbenzimidazole. Nicotinate D-ribonucleotide + Dimethylbenzimidazole <=> Nicotinate + N1-(5-Phospho-alpha-D-ribosyl)-5,6-dimethylbenzimidazole + H+ (R04148, EC 2.4.2.21). Catalysed by nicotinate-nucleotide--dimethylbenzimidazole phosphoribosyltransferase: RSPPHO_01553.
7. N1-(5-Phospho-alpha-D-ribosyl)-5,6-dimethylbenzimidazole <=> alpha-Ribazole. N1-(5-Phospho-alpha-D-ribosyl)-5,6-dimethylbenzimidazole + H2O <=> alpha-Ribazole + Orthophosphate (R04594, EC 3.1.3.73). Catalysed by alpha-ribazole phosphatase: RSPPHO_01551.
8. Adenosine-GDP-cobinamide + alpha-Ribazole <=> Cobamide coenzyme. Cobamide coenzyme + GMP <=> Adenosine-GDP-cobinamide + alpha-Ribazole (R05223, EC 2.7.8.26). Catalysed by adenosylcobinamide-GDP ribazoletransferase: RSPPHO_01552.

[Reaction sequence 62 (genes listed for only part of it)]
1. Phenylacetic acid <=> Phenylacetyl-CoA. ATP + Phenylacetic acid + CoA <=> AMP + Diphosphate + Phenylacetyl-CoA (R02539, EC 6.2.1.30). Catalysed by phenylacetate-CoA ligase: RSPPHO_00575, RSPPHO_01412.
2. Phenylacetyl-CoA <=> 2-(1,2-Epoxy-1,2-dihydrophenyl)acetyl-CoA. Reaction R09838.
3. 2-(1,2-Epoxy-1,2-dihydrophenyl)acetyl-CoA <=> 2-Oxepin-2(3H)-ylideneacetyl-CoA (R09837, EC 5.3.3.18). Catalysed by 2-(1,2-epoxy-1,2-dihydrophenyl)acetyl-CoA isomerase: RSPPHO_02292.
4. 2-Oxepin-2(3H)-ylideneacetyl-CoA <=> 3-Oxo-5,6-dehydrosuberyl-CoA semialdehyde. Reaction R09836.
5. 3-Oxo-5,6-dehydrosuberyl-CoA semialdehyde <=> 3-Oxo-5,6-dehydrosuberyl-CoA. Reaction R09820.
6. 3-Oxo-5,6-dehydrosuberyl-CoA <=> 5-Carboxy-2-pentenoyl-CoA. 3-Oxo-5,6-dehydrosuberyl-CoA + CoA <=> 5-Carboxy-2-pentenoyl-CoA + Acetyl-CoA (R09839, EC 2.3.1.223). Catalysed by 2-(1,2-epoxy-1,2-dihydrophenyl)acetyl-CoA isomerase: RSPPHO_02292.
7. 5-Carboxy-2-pentenoyl-CoA <=> (3S)-3-Hydroxyadipyl-CoA. 5-Carboxy-2-pentenoyl-CoA + H2O <=> (3S)-3-Hydroxyadipyl-CoA (R06942, EC 4.2.1.17). Catalysed by enoyl-CoA hydratase: RSPPHO_01357.
8. (3S)-3-Hydroxyadipyl-CoA <=> 3-Oxoadipyl-CoA. (3S)-3-Hydroxyadipyl-CoA + NAD+ <=> 3-Oxoadipyl-CoA + NADH + H+ (R06941, EC 1.1.1.157). Catalysed by 3-hydroxybutyryl-CoA dehydrogenase: RSPPHO_00646.
9. 3-Oxoadipyl-CoA <=> Succinyl-CoA. Succinyl-CoA + Acetyl-CoA <=> CoA + 3-Oxoadipyl-CoA (R00829, EC 2.3.1.16). Catalysed by acetyl-CoA acyltransferase: RSPPHO_02813.

[Reaction sequence 63]
1. UDP <=> dUDP. Reaction R02018 (RSPPHO_01010), as in step 7 of reaction sequence 48.
2. dUDP <=> dUTP. Reaction R02331 (ndk), as in step 8 of reaction sequence 48.
3. dUTP <=> dUMP. dUTP + H2O <=> dUMP + Diphosphate (R02100, EC 3.6.1.23). Catalysed by dUTP diphosphatase: RSPPHO_01622.
4. dUMP <=> dTMP. 5,10-Methylenetetrahydrofolate + dUMP + NADPH + H+ <=> Tetrahydrofolate + dTMP + NADP+ (R06613, EC 2.1.1.148). Catalysed by thymidylate synthase (FAD): RSPPHO_01621.
5. dTMP <=> dTDP. ATP + dTMP <=> ADP + dTDP (R02094, EC 2.7.4.9). Catalysed by dTMP kinase: RSPPHO_01304.
6. dTDP <=> dTTP. ATP + dTDP <=> ADP + dTTP (R02093, EC 2.7.4.6). Catalysed by nucleoside-diphosphate kinase: ndk.

[Reaction sequence 64 (genes listed for only part of it)]
1. D-Erythrose 4-phosphate <=> 4-Phospho-D-erythronate. Reaction R01825.
2. 4-Phospho-D-erythronate <=> 2-Oxo-3-hydroxy-4-phosphobutanoate. Reaction R04210.
3. 2-Oxo-3-hydroxy-4-phosphobutanoate <=> O-Phospho-4-hydroxy-L-threonine. O-Phospho-4-hydroxy-L-threonine + 2-Oxoglutarate <=> 2-Oxo-3-hydroxy-4-phosphobutanoate + L-Glutamate (R05085, EC 2.6.1.52). Catalysed by phosphoserine aminotransferase: RSPPHO_02022.
4. O-Phospho-4-hydroxy-L-threonine <=> 2-Amino-3-oxo-4-phosphonooxybutyrate. O-Phospho-4-hydroxy-L-threonine + NAD+ <=> 2-Amino-3-oxo-4-phosphonooxybutyrate + NADH + H+ (R05681, EC 1.1.1.262). Catalysed by 4-hydroxythreonine-4-phosphate dehydrogenase: RSPPHO_01105.
5. 2-Amino-3-oxo-4-phosphonooxybutyrate <=> 3-Amino-2-oxopropyl phosphate. 2-Amino-3-oxo-4-phosphonooxybutyrate <=> 3-Amino-2-oxopropyl phosphate + CO2 (R07406, EC 1.1.1.262). Catalysed by 4-hydroxythreonine-4-phosphate dehydrogenase: RSPPHO_01105.
6. 3-Amino-2-oxopropyl phosphate <=> Pyridoxine phosphate. 3-Amino-2-oxopropyl phosphate + 1-Deoxy-D-xylulose 5-phosphate <=> Pyridoxine phosphate + Orthophosphate + 2 H2O (R05838, EC 2.6.99.2). Catalysed by pyridoxine 5-phosphate synthase: pdxJ (RSPPHO_00727).
7. Pyridoxine phosphate <=> Pyridoxal phosphate. Reaction R00278.

[Reaction sequence 65]
1. Sulfate <=> Adenylyl sulfate. ATP + Sulfate <=> Diphosphate + Adenylyl sulfate (R00529, EC 2.7.7.4). Catalysed by bifunctional enzyme CysN/CysC: RSPPHO_00753, RSPPHO_02085; sulfate adenylyltransferase subunit 2: cysD1 (RSPPHO_00754), cysD2 (RSPPHO_02086).
2. Adenylyl sulfate <=> 3'-Phosphoadenylyl sulfate. ATP + Adenylyl sulfate <=> ADP + 3'-Phosphoadenylyl sulfate (R00509, EC 2.7.1.25). Catalysed by bifunctional enzyme CysN/CysC: RSPPHO_00753, RSPPHO_02085.
3. 3'-Phosphoadenylyl sulfate <=> Sulfite. Thioredoxin + 3'-Phosphoadenylyl sulfate <=> Thioredoxin disulfide + Sulfite + Adenosine 3',5'-bisphosphate (R02021, EC 1.8.4.8). Catalysed by phosphoadenosine phosphosulfate reductase: cysH (RSPPHO_00691).
4. Sulfite <=> Hydrogen sulfide. Hydrogen sulfide + 3 NADP+ + 3 H2O <=> Sulfite + 3 NADPH + 3 H+ (R00858, EC 1.8.1.2). Catalysed by sulfite reductase (NADPH) hemoprotein beta-component: RSPPHO_00689.

[Reaction sequence 66 (genes listed for only part of it)]
1. AMP <=> IMP. Reaction R00181.
2. IMP <=> Inosine. IMP + H2O <=> Inosine + Orthophosphate (R01126, EC 3.1.3.5). Catalysed by 5'/3'-nucleotidase: surE (RSPPHO_00123).
3. From the substrate of step 1: AMP <=> Adenosine. AMP + H2O <=> Adenosine + Orthophosphate (R00183, EC 3.1.3.5). Catalysed by 5'/3'-nucleotidase: surE.
4. Adenosine <=> Inosine. Adenosine + H2O <=> Inosine + Ammonia (R01560, EC 3.5.4.4). Catalysed by purine-nucleoside/S-methyl-5'-thioadenosine phosphorylase / adenosine deaminase: RSPPHO_00407.
5. Inosine <=> Hypoxanthine. Inosine + Orthophosphate <=> Hypoxanthine + alpha-D-Ribose 1-phosphate (R01863, EC 2.4.2.1). Catalysed by purine-nucleoside/S-methyl-5'-thioadenosine phosphorylase / adenosine deaminase: RSPPHO_00407.
6. Hypoxanthine <=> Xanthine. Reaction R01768 or R01769.
7. Xanthine <=> Urate. Reaction R02103 or R02107.

[Reaction sequence 67 (genes listed for only part of it)]
1. Lycopene <=> 1-Hydroxy-1,2-dihydrolycopene. Lycopene + H2O <=> 1-Hydroxy-1,2-dihydrolycopene (R07519, EC 4.2.1.131). Catalysed by carotenoid 1,2-hydratase: crtC (RSPPHO_02322).
2. 1-Hydroxy-1,2-dihydrolycopene <=> 3,4-Dehydrorhodopin. 1-Hydroxy-1,2-dihydrolycopene + Acceptor <=> 3,4-Dehydrorhodopin + Reduced acceptor (R07520, EC 1.3.99.27). Catalysed by 1-hydroxycarotenoid 3,4-desaturase: crtD (RSPPHO_02323).
3. 3,4-Dehydrorhodopin <=> Anhydrorhodovibrin. Reaction R07521.

Name of this pathway: Metabolic pathways - Pararhodospirillum photometricum
KEGG pathway rpm01100
